One subsystem of SRR9274838.asm1 (Gibbons-Lab/2021_microbiome_course_data), a genome-scale metabolic model of an organism or community that the file does not name: 5 reactions and 6 genes.
The model file names no subsystems; reactions are grouped by the subsystem or pathway that their identifiers have in BiGG, VMH, KEGG or MetaCyc, so a group may be only a fragment of its pathway.

1. Aminoacetone:oxygen oxidoreductase(deaminating)(flavin-containing), EC 1.4.3.21, 1.4.3.4, 1.4.3.6
   Aminoacetone + H2O + O2 -> Hydrogen peroxide + Methylglyoxal + Ammonium  (cytosol)

2. Aldose reductase (methylglyoxal), EC 1.1.1.-
   H+ + Methylglyoxal + Nicotinamide adenine dinucleotide phosphate - reduced -> Acetol cytosol + Nicotinamide adenine dinucleotide phosphate  (cytosol)
   Genes: k141_110_11 or k141_134_128 or k141_280_287 or k141_69_79

3. Hydroxyacylglutathione hydrolase, EC 3.1.2.6
   H2O + (R)-S-Lactoylglutathione -> Reduced glutathione + H+ + D-Lactate  (cytosol)
   Genes: k141_104_68

4. Lacaldehyde reductase (R-propane-1,2-diol forming), EC 1.1.1.77
   H+ + D-Lactaldehyde + Nicotinamide adenine dinucleotide - reduced <-> (R)-Propane-1,2-diol + Nicotinamide adenine dinucleotide  (cytosol)
   Genes: k141_69_69

5. Methylglyoxal synthase, EC 4.2.3.3
   Dihydroxyacetone phosphate -> Methylglyoxal + Phosphate  (cytosol)
   Genes: none (spontaneous)

Subsystem: Methylglyoxal Metabolism